Path2Models BMID000000141542: Clavulanic acid biosynthesis
Organism: Brucella suis (strain ATCC 23445 / NCTC 10510)
1 reaction and 1 gene.
The model assigns no subsystems; reactions are grouped by the KEGG pathway of their KEGG reaction, so a group may be only a fragment of its pathway. Arrows are two-way because the pipeline did not curate directions.

reaction | equation | compartment | EC | gene rule | PMID
MNXR8172_i: amidinoproclavaminate amidinohydrolase | urea + proclavaminic acid zwitterion <-> amidinoproclavaminic acid zwitterion + H2O | intracellular | 3.5.3.22 | MetaCyc_GJIC_1788_MONOMER | -